AGORA2 Staphylococcus aureus M1170: Glycine, serine, alanine, and threonine metabolism
Organism: Staphylococcus aureus M1170
22 reactions and 23 genes.

1. aspartate kinase, irreversible
   L-aspartate + ATP → 4-Phospho-L-aspartate + ADP  (cytosol)
   Genes: 1158472.3.2093.peg or 1158472.3.2157.peg

2. aspartate-semialdehyde dehydrogenase, EC 1.2.1.11
   L-Aspartate 4-semialdehyde + NADP+ + phosphate ⇌ 4-Phospho-L-aspartate + H+ + NADPH  (cytosol)
   Genes: 1158472.3.2158_2.peg
   MetaNetX MNXR832

3. choline dehydrogenase, EC 1.1.1.-, 1.1.1.1
   Choline + NAD+ → betaine aldehyde + H+ + NADH  (cytosol)
   Genes: U5Y_RS07625
   Rhea 33054; KEGG R08557; MetaNetX MNXR96697

4. betaine-aldehyde dehydrogenase, EC 1.2.1.8
   betaine aldehyde + H2O + NAD+ → glycine betaine + 2 H+ + NADH  (cytosol)
   Genes: U5Y_RS07630
   Rhea 15308; KEGG R02565; MetaNetX MNXR96237

5. betaine-aldehyde dehydrogenase, EC 1.2.1.8
   betaine aldehyde + H2O + NADP+ → glycine betaine + 2 H+ + NADPH  (cytosol)
   Genes: U5Y_RS07630
   Rhea 30070; KEGG R02566; MetaNetX MNXR96238

6. glycerate dehydrogenase, EC 1.1.1.29
   H+ + 3-hydroxypyruvate + NADH ⇌ D-glycerate + NAD+  (cytosol)
   Genes: U5Y_RS12135 or U5Y_RS06115
   MetaNetX MNXR2769

7. Glycerate dehydrogenase (NADP), EC 1.1.1.79, 1.1.1.81
   H+ + 3-hydroxypyruvate + NADPH ⇌ D-glycerate + NADP+  (cytosol)
   Genes: U5Y_RS06115 or U5Y_RS12135
   MetaNetX MNXR3016

8. homoserine dehydrogenase (NADH), EC 1.1.1.3
   L-homoserine + NAD+ ⇌ L-Aspartate 4-semialdehyde + H+ + NADH  (cytosol)
   Genes: 1158472.3.2094.peg
   MetaNetX MNXR3044

9. homoserine dehydrogenase (NADPH), EC 1.1.1.3
   L-homoserine + NADP+ ⇌ L-Aspartate 4-semialdehyde + H+ + NADPH  (cytosol)
   Genes: 1158472.3.2094.peg
   MetaNetX MNXR3045

10. homoserine kinase, EC 2.7.1.39
   ATP + L-homoserine → ADP + H+ + O-phosphonato-L-homoserine(2-)  (cytosol)
   Genes: 1158472.3.2096_6.peg
   Rhea 13988; KEGG R01771; MetaNetX MNXR100737

11. Threonine Synthase, EC 4.2.3.1
   H2O + O-phosphonato-L-homoserine(2-) → phosphate + L-threonine  (cytosol)
   Genes: 1158472.3.2095.peg
   KEGG R01466; MetaNetX MNXR104846

12. Threonine aldolase
   L-threonine → Acetaldehyde + Glycine  (cytosol)
   Genes: 1158472.3.2082.peg

13. glycine-cleavage complex, EC 1.4.4.2
   Glycine + H+ + Lipoylprotein → S-Aminomethyldihydrolipoylprotein + CO2  (cytosol)
   Genes: U5Y_RS15760 or U5Y_RS15765
   MetaNetX MNXR55549

14. glycine cleavage complex, EC 2.1.2.10
   S-Aminomethyldihydrolipoylprotein + 5,6,7,8-Tetrahydrofolate → Dihydrolipolprotein + 5,10-Methylenetetrahydrofolate + Ammonium  (cytosol)
   Genes: U5Y_RS15770 and U5Y_RS12000
   MetaNetX MNXR82977

15. glycine-cleavage complex, EC 1.8.1.4
   Dihydrolipolprotein + NAD+ → H+ + Lipoylprotein + NADH  (cytosol)
   Genes: (unknown gene and U5Y_RS12000) or (U5Y_RS15760 and U5Y_RS12000 and U5Y_RS15765)
   MetaNetX MNXR2572

16. Glycine Hydroxymethyltransferase, Reversible, EC 2.1.2.1
   L-serine + 5,6,7,8-Tetrahydrofolate ⇌ Glycine + H2O + 5,10-Methylenetetrahydrofolate  (cytosol)
   Genes: 1158472.3.232.peg
   Rhea 15484; KEGG R00945; MetaNetX MNXR100142

17. glycine C-acetyltransferase irreversible
   Acetyl-CoA + Glycine → L-2-amino-3-oxobutanoic acid + CoA  (cytosol)
   Genes: 1158472.3.1342_4.peg

18. L-threonine dehydrogenase, EC 1.1.1.103
   NAD+ + L-threonine → L-2-amino-3-oxobutanoic acid + H+ + NADH  (cytosol)
   Genes: 1158472.3.1345.peg
   MetaNetX MNXR69968

19. L-Threonine Deaminase, EC 4.3.1.19
   L-threonine → 2-Oxobutanoate + Ammonium  (cytosol)
   Genes: 1158472.3.181_3.peg or 1158472.3.2200_2.peg
   KEGG R00996; MetaNetX MNXR104714

20. 3-Phospho-D-glycerateNAD+ 2-oxidoreductase, EC 1.1.1.95
   3-Phospho-D-glycerate + NAD+ ⇌ 3-phosphonatooxypyruvate(3-) + H+ + NADH  (cytosol)
   Genes: U5Y_RS16670
   MetaNetX MNXR4184

21. Phosphoserine Transaminase, EC 2.6.1.52
   3-phosphonatooxypyruvate(3-) + L-glutamate → 2-Oxoglutarate + O-Phospho-L-serine  (cytosol)
   Genes: 1158472.3.2545_3.peg
   Rhea 14332; KEGG R04173; MetaNetX MNXR103225

22. Phosphoserine Phosphatase (L-Serine), EC 3.1.3.3
   H2O + O-Phospho-L-serine → phosphate + L-serine  (cytosol)
   Genes: 1158472.3.2547_4.peg
   Rhea 21211; KEGG R00582; MetaNetX MNXR103260

Genes: 1158472.3.2158_2.peg, 1158472.3.2093.peg, 1158472.3.2157.peg, U5Y_RS07630, U5Y_RS07625, U5Y_RS15760, U5Y_RS15765, U5Y_RS15770, U5Y_RS12000, 1158472.3.232.peg, 1158472.3.1342_4.peg, U5Y_RS12135, U5Y_RS06115, 1158472.3.2094.peg, 1158472.3.2096_6.peg, U5Y_RS16670, 1158472.3.2545_3.peg, 1158472.3.2547_4.peg, 1158472.3.2082.peg, 1158472.3.1345.peg, 1158472.3.181_3.peg, 1158472.3.2200_2.peg, 1158472.3.2095.peg